Tyrosine metabolism - Achromobacter xylosoxidans NH44784-1996
KEGG pathway axo00350
Organism: Achromobacter xylosoxidans NH44784-1996 (Prokaryotes > Bacteria > Betaproteobacteria > Achromobacter)
Projected from a reference pathway through KEGG orthologs, so not all of it need apply to this organism.
Class: Metabolism > Amino acid metabolism

[Tyrosine degradation, tyrosine => homogentisate (module M00044, complete in this genome)]
1) L-Tyrosine <=> 3-(4-Hydroxyphenyl)pyruvate. L-Tyrosine + 2-Oxoglutarate <=> 3-(4-Hydroxyphenyl)pyruvate + L-Glutamate (R00734, EC 2.6.1.1, 2.6.1.57, 2.6.1.9). Catalysed by aspartate aminotransferase: NH44784_015681, NH44784_031161, NH44784_048761, NH44784_050391; histidinol-phosphate aminotransferase: NH44784_003711, NH44784_020071, NH44784_037571; aromatic-amino-acid transaminase: NH44784_054831.
2) 3-(4-Hydroxyphenyl)pyruvate => Homogentisate. 3-(4-Hydroxyphenyl)pyruvate + Oxygen <=> Homogentisate + CO2 (R02521, EC 1.13.11.27). Catalysed by 4-hydroxyphenylpyruvate dioxygenase: NH44784_013591.
3) Homogentisate => 4-Maleylacetoacetate. Homogentisate + Oxygen <=> 4-Maleylacetoacetate (R02519, EC 1.13.11.5). Catalysed by homogentisate 1,2-dioxygenase: NH44784_029741.
4) 4-Maleylacetoacetate <=> 4-Fumarylacetoacetate (R03181, EC 5.2.1.2). Catalysed by maleylacetoacetate isomerase: NH44784_003111, NH44784_016381, NH44784_028451.
5) 4-Fumarylacetoacetate => Acetoacetate + Fumarate. Acetoacetate + Fumarate <=> 4-Fumarylacetoacetate + H2O (R01364, EC 3.7.1.2). Catalysed by fumarylacetoacetase: NH44784_029731; fumarylacetoacetate (FAA) hydrolase: NH44784_028461.

[Homoprotocatechuate degradation, homoprotocatechuate => 2-oxohept-3-enedioate (module M00533, partly present)]
1) 3,4-Dihydroxyphenylacetate <=> 2-Hydroxy-5-carboxymethylmuconate semialdehyde. 3,4-Dihydroxyphenylacetate + Oxygen <=> 2-Hydroxy-5-carboxymethylmuconate semialdehyde (R03303, EC 1.13.11.15). Catalysed by 3,4-dihydroxyphenylacetate 2,3-dioxygenase: NH44784_056731.
2) 2-Hydroxy-5-carboxymethylmuconate semialdehyde <=> 5-Carboxymethyl-2-hydroxymuconate. 2-Hydroxy-5-carboxymethylmuconate semialdehyde + NAD+ + H2O <=> 5-Carboxymethyl-2-hydroxymuconate + NADH + H+ (R04418, EC 1.2.1.60). Catalysed by 5-carboxymethyl-2-hydroxymuconic-semialdehyde dehydrogenase: NH44784_056741.
3) 5-Carboxymethyl-2-hydroxymuconate => 5-Carboxy-2-oxohept-3-enedioate. Reaction R04379. No gene is listed for this step.
4) 5-Carboxy-2-oxohept-3-enedioate => 2-Hydroxyhepta-2,4-dienedioate. 5-Carboxy-2-oxohept-3-enedioate <=> 2-Hydroxyhepta-2,4-dienedioate + CO2 (R04380, EC 4.1.1.68). Catalysed by 5-oxopent-3-ene-1,2,5-tricarboxylate decarboxylase / 2-hydroxyhepta-2,4-diene-1,7-dioate isomerase: NH44784_056751, NH44784_056761.
5) 2-Hydroxyhepta-2,4-dienedioate <=> 2-Oxohept-3-enedioate. 2-Oxohept-3-enedioate <=> 2-Hydroxyhepta-2,4-dienedioate (R04134, EC 5.3.3.-). Catalysed by 5-oxopent-3-ene-1,2,5-tricarboxylate decarboxylase / 2-hydroxyhepta-2,4-diene-1,7-dioate isomerase: NH44784_056751, NH44784_056761.

[Further reactions]
3,4-Dihydroxyphenylacetaldehyde => 3,4-Dihydroxyphenylacetate. 3,4-Dihydroxyphenylacetaldehyde + NAD+ + H2O <=> 3,4-Dihydroxyphenylacetate + NADH + H+ (R03300, EC 1.2.1.39). Catalysed by phenylacetaldehyde dehydrogenase: NH44784_037041.
4-Hydroxyphenylacetaldehyde <=> 4-Hydroxyphenylacetate. 4-Hydroxyphenylacetaldehyde + NAD+ + H2O <=> 4-Hydroxyphenylacetate + NADH + H+ (R02695, EC 1.2.1.39). Catalysed by phenylacetaldehyde dehydrogenase: NH44784_037041.
2,5-Dihydroxybenzoate => Maleylpyruvate. 2,5-Dihydroxybenzoate + Oxygen <=> Maleylpyruvate (R02656, EC 1.13.11.4). Catalysed by gentisate 1,2-dioxygenase: NH44784_016361, NH44784_017361, NH44784_030651.
3-Fumarylpyruvate => Pyruvate + Fumarate. 3-Fumarylpyruvate + H2O <=> Fumarate + Pyruvate (R01085, EC 3.7.1.20). Catalysed by fumarylpyruvate hydrolase: NH44784_002041, NH44784_016371, NH44784_062861.
2-Hydroxyhepta-2,4-dienedioate => 2,4-Dihydroxyhept-2-enedioate. 2-Hydroxyhepta-2,4-dienedioate + H2O <=> 2,4-Dihydroxyhept-2-enedioate (R06897, EC 4.2.1.-). Catalysed by 2-oxo-hept-3-ene-1,7-dioate hydratase: NH44784_056771.
2,4-Dihydroxyhept-2-enedioate => Succinate semialdehyde. Succinate semialdehyde + Pyruvate <=> 2,4-Dihydroxyhept-2-enedioate (R01647, EC 4.1.2.52). Catalysed by 4-hydroxy-2-oxoheptanedioate aldolase: NH44784_056781.
Succinate semialdehyde => Succinate. Succinate semialdehyde + NAD+ + H2O <=> Succinate + NADH + H+ (R00713, EC 1.2.1.16). Catalysed by succinate-semialdehyde dehydrogenase / glutarate-semialdehyde dehydrogenase: NH44784_022961, NH44784_060821.
Succinate semialdehyde => Succinate. Succinate semialdehyde + NADP+ + H2O <=> Succinate + NADPH + H+ (R00714, EC 1.2.1.16, 1.2.1.79). Catalysed by succinate-semialdehyde dehydrogenase / glutarate-semialdehyde dehydrogenase: NH44784_022961, NH44784_060821.
2-Oxohept-3-enedioate => 2,4-Dihydroxyhept-2-enedioate. 2-Oxohept-3-enedioate + H2O <=> 2,4-Dihydroxyhept-2-enedioate (R04132, EC 4.2.1.-). Catalysed by 2-oxo-hept-3-ene-1,7-dioate hydratase: NH44784_056771.
3,4-Dihydroxyphenylethyleneglycol <=> 3,4-Dihydroxymandelaldehyde. 3,4-Dihydroxyphenylethyleneglycol + NAD+ <=> 3,4-Dihydroxymandelaldehyde + NADH + H+ (R04880, EC 1.1.1.1). Catalysed by S-(hydroxymethyl)glutathione dehydrogenase / alcohol dehydrogenase: NH44784_010221, NH44784_019071; alcohol dehydrogenase, propanol-preferring: NH44784_035261, NH44784_045991, NH44784_047591.

[Modules complete in this genome]
Tyrosine degradation, tyrosine => homogentisate (M00044)
